SRR22360817_bin.7 (ParkinsonLab/Chicken_microbiome): pyrimidine deoxyribonucleotides biosynthesis from CTP
Organism: an organism or community that the file does not name
4 reactions and 2 genes.

reaction | equation | compartment | EC | gene rule | PMID
rxn01217_c0: dCMP aminohydrolase | H2O + H+ + dCMP => NH3 + dUMP | cytosol | 3.5.4.12 | k141_61682_1689_1237 | -
rxn01520_c0: 5,10-Methylenetetrahydrofolate:dUMP C-methyltransferase | dUMP + 5-10-Methylenetetrahydrofolate => dTMP + Dihydrofolate | cytosol | 2.1.1.45 | k141_28307_148_972 | -
rxn11007_c0: TMDSf | dUMP + 5-10-Methylenetetrahydrofolate + FMNH2 <=> H+ + FMN + dTMP + Tetrahydrofolate | cytosol | 2.1.1.45 | k141_28307_148_972 | -
rxn10054_c0: dCMP deaminase (CMP) | H2O + H+ + CMP => NH3 + UMP | cytosol | 3.5.4.12 | k141_61682_1689_1237 | -

Genes: k141_61682_1689_1237, k141_28307_148_972